D-Glutamine and D-glutamate metabolism in an organism or community that the file does not name
Subsystem of B. stercoris H1 (complicatedZ/CGP), a genome-scale metabolic model of an organism or community that the file does not name. It holds 3 reactions and 3 genes.
The model file names no subsystems; reactions are grouped by the subsystem or pathway that their identifiers have in BiGG, VMH, KEGG or MetaCyc, so a group may be only a fragment of its pathway.

reaction | equation | compartment | EC | gene rule | PMID
UDP-N-acetylmuramate:L-alanine ligase (ADP-forming) | ATP + L-Alanine + UDP-MurNAc -> ADP + Phosphate + H+ + UDP-N-acetylmuramoyl-L-alanine | cytosol | 6.3.2.8 | DHLNFPBA_01554 | -
UDP-N-acetylmuramoyl-L-alanine:D-glutamate ligase(ADP-forming) | ATP + D-Glutamate + UDP-N-acetylmuramoyl-L-alanine -> ADP + Phosphate + H+ + UDP-N-acetylmuramoyl-L-alanyl-D-glutamate | cytosol | 6.3.2.9 | DHLNFPBA_01551 | -
glutamate racemase | L-Glutamate <-> D-Glutamate | cytosol | 5.1.1.3 | DHLNFPBA_01424 | -